One subsystem of output (mishakula-group/BioEMMA_article), a genome-scale metabolic model of an organism or community that the file does not name: 5 reactions and 1 gene.

1. GTP 7,8-8,9-dihydrolase, EC 3.5.4.16
   H2O + GTP -> 2 H+ + Formate + 7,8-Dihydroneopterin 3'-triphosphate  (cytosol)
   Genes: BJKHBEAE_02627

2. formamidopyrimidine nucleoside triphosphate amidohydrolase, EC 3.5.4.16
   H2O + Formamidopyrimidine nucleoside triphosphate <-> H+ + Formate + 2,5-Diaminopyrimidine nucleoside triphosphate  (cytosol)
   Genes: BJKHBEAE_02627

3. 2,5-Diaminopyrimidine nucleoside triphosphate mutase, EC 3.5.4.16
   2,5-Diaminopyrimidine nucleoside triphosphate <-> 2,5-Diamino-6-(5'-triphosphoryl-3',4'-trihydroxy-2'-oxopentyl)- amino-4-oxopyrimidine  (cytosol)
   Genes: BJKHBEAE_02627

4. 2-Amino-4-hydroxy-6-(erythro-1,2,3-trihydroxypropyl) dihydropteridine triphosphate hydrolase, EC 3.5.4.16
   2,5-Diamino-6-(5'-triphosphoryl-3',4'-trihydroxy-2'-oxopentyl)- amino-4-oxopyrimidine -> H2O + 7,8-Dihydroneopterin 3'-triphosphate  (cytosol)
   Genes: BJKHBEAE_02627

5. GTP 8,9-hydrolase, EC 3.5.4.16
   H2O + GTP -> H+ + Formamidopyrimidine nucleoside triphosphate  (cytosol)
   Genes: BJKHBEAE_02627

Subsystem: preQ0 biosynthesis